Unassigned in Escherichia coli (genome 562.13775)
Subsystem of BiGGr 562_13775, a genome-scale metabolic model of Escherichia coli (genome 562.13775). It holds 26 reactions and 36 genes.
The model file names no subsystems; reactions are grouped by the subsystem or pathway that their identifiers have in BiGG, VMH, KEGG or MetaCyc, so a group may be only a fragment of its pathway.

1. HCO3 equilibration reaction
   carbon dioxide + water <=> hydrogencarbonate + hydron  (cytosol)
   Genes: MHMAGNFE_03223 or MHMAGNFE_03445

2. superoxide dismutase
   2 hydron + 2 superoxide => hydrogen peroxide + dioxygen  (cytosol)
   Genes: MHMAGNFE_02576 or MHMAGNFE_00165

3. uricase, EC 1.7.3.3
   2 water + dioxygen + 7H-purine-2,6,8-triol => 1-(5-hydroxy-2-oxo-2,3-dihydroimidazol-4-yl)urea + carbon dioxide + hydrogen peroxide  (cytosol)

4. NADH peroxidase, EC 1.11.1.1
   hydrogen peroxide + hydron + NADH(2-) => 2 water + NAD(1-)  (cytosol)
   Genes: MHMAGNFE_03689 and MHMAGNFE_03688

5. betaine-aldehyde dehydrogenase, EC 1.2.1.8
   betaine aldehyde + water + NAD(1-) => glycine betaine + 2 hydron + NADH(2-)  (cytosol)
   Genes: MHMAGNFE_03415

6. choline dehydrogenase, EC 1.1.1, 1.1.1.1
   choline + NAD(1-) => betaine aldehyde + hydron + NADH(2-)  (cytosol)
   Genes: MHMAGNFE_03414

7. betaine-aldehyde dehydrogenase, EC 1.2.1.8
   betaine aldehyde + water + NADP(3-) => glycine betaine + 2 hydron + NADPH(4-)  (cytosol)
   Genes: MHMAGNFE_03415

8. Flavodoxin reductase (NADPH)
   2 Flavodoxin semi oxidized + NADPH(4-) => 2 Flavodoxin reduced + hydron + NADP(3-)  (cytosol)
   Genes: (MHMAGNFE_02634 and MHMAGNFE_01529) or (MHMAGNFE_02634 and MHMAGNFE_03763)

9. Cyanide sulfurtransferase
   Thiosulfate + hydrogen cyanide => hydron + sulfite + thiocyanate  (cytosol)
   Genes: MHMAGNFE_02052 or MHMAGNFE_01277 or MHMAGNFE_01110

10. catalase, EC 1.11.1.21, 1.11.1.6
   2 hydrogen peroxide => 2 water + dioxygen  (cytosol)
   Genes: MHMAGNFE_00287 or MHMAGNFE_02654

11. superoxide dismutase, EC 1.15.1.1
   2 hydron + 2 superoxide => hydrogen peroxide + dioxygen  (periplasm)
   Genes: MHMAGNFE_00155

12. Phosphonate hydrogenase (periplasm)
   water + hydrogenphosphite => dihydrogen + hydrogenphosphate  (periplasm)
   Genes: MHMAGNFE_03481

13. Glutaredoxin reductase
   Glutaredoxin (oxidized) + 2 glutathionate(1-) => Glutaredoxin (reduced) + glutathione disulfide(2-)  (cytosol)
   Genes: MHMAGNFE_04188 or MHMAGNFE_02259 or MHMAGNFE_00163 or MHMAGNFE_03929

14. Trans-aconitate methyltransferase, EC 2.1.1.144
   trans-aconitate(3-) + (S)-S-adenosyl-L-methionine => (2E)-3-(methoxycarbonyl)pent-2-enedioate(2-) + S-adenosyl-L-homocysteine zwitterion  (cytosol)
   Genes: MHMAGNFE_00061

15. Selenophosphate synthase
   ATP(4-) + water + selanide => Selenophosphate + adenosine 5'-monophosphate(2-) + hydrogenphosphate  (cytosol)
   Genes: MHMAGNFE_00320

16. Apolipoprotein N-acyltransferase (phosphatidylethanolamine, periplasm)
   Applipoprotein + 1,2-dihexadecanoyl-sn-glycero-3-phosphoethanolamine zwitterion => 2-hexadecanoyl-sn-glycero-3-phosphoethanolamine zwitterion + Lipoprotein  (periplasm)
   Genes: MHMAGNFE_00187 and MHMAGNFE_03739

17. Apolipoprotein N-acyltransferase (phosphatidylglycerol, periplasm)
   Applipoprotein + Phosphatidylglycerol (dihexadecanoyl, n-C16:0) => 2-Acyl-sn-glycero-3-phosphoglycerol (n-C16:0) + Lipoprotein  (periplasm)
   Genes: MHMAGNFE_00187 and MHMAGNFE_03739

18. Hydrogen peroxide reductase (thioredoxin)
   Reduced thioredoxin + hydrogen peroxide => Oxidized thioredoxin + 2 water  (cytosol)
   Genes: (MHMAGNFE_02443 and MHMAGNFE_01066) or MHMAGNFE_00220 or (MHMAGNFE_01171 and MHMAGNFE_01066)

19. DsbC:glutathione thiotransferase
   Protein disulfide isomerase II (oxidized) + 2 glutathionate(1-) => Protein disulfide isomerase II (reduced) + glutathione disulfide(2-)  (periplasm)
   Genes: MHMAGNFE_01527

20. DsbG:glutathione thiotransferase
   Periplasmic disulfide isomerase/thiol-disulphide oxidase (oxidized) + 2 glutathionate(1-) => Periplasmic disulfide isomerase/thiol-disulphide oxidase (reduced) + glutathione disulfide(2-)  (periplasm)
   Genes: MHMAGNFE_03687

21. DsbA protein reoxidation reaction (aerobic)
   Periplasmic protein disulfide isomerase I (reduced) [periplasm] + ubiquinone-8 [cytosol] => Periplasmic protein disulfide isomerase I (oxidized) [periplasm] + ubiquinol-8 [cytosol]
   Genes: MHMAGNFE_04284 and MHMAGNFE_02523

22. DsbA protein reoxidation reaction (anaerobic)
   Periplasmic protein disulfide isomerase I (reduced) [periplasm] + menaquinone-8 [cytosol] => Periplasmic protein disulfide isomerase I (oxidized) [periplasm] + menaquinol-8 [cytosol]
   Genes: MHMAGNFE_04284 and MHMAGNFE_02523

23. DsbD reductase
   Fused thiol:disulfide interchange protein (oxidized) + Reduced thioredoxin => Fused thiol:disulfide interchange protein (reduced) + Oxidized thioredoxin  (cytosol)
   Genes: (MHMAGNFE_01171 and MHMAGNFE_02854) or (MHMAGNFE_02443 and MHMAGNFE_02854)

24. tellurite methyltransferase
   (S)-S-adenosyl-L-methionine + tellurite => S-adenosyl-L-homocysteine zwitterion + methanetelluronate(1-)  (cytosol)
   Genes: MHMAGNFE_04561

25. glutathione peridoxase, EC 1.11.1.9
   2 glutathionate(1-) + hydrogen peroxide => glutathione disulfide(2-) + 2 water  (cytosol)
   Genes: MHMAGNFE_00220

26. aconitate isomerase (spontaneous), EC 5.3.3.7
   trans-aconitate(3-) <=> cis-aconitate(3-)  (cytosol)
   Genes: none (spontaneous)